One subsystem of Gut microbiome atlas model msp_0307, a genome-scale metabolic model of Dorea longicatena 1 (metagenomic species pangenome msp_0307): 4 reactions.
The model file names no subsystems; reactions are grouped by the subsystem or pathway that their identifiers have in BiGG, VMH, KEGG or MetaCyc, so a group may be only a fragment of its pathway.

1. phenylacrylic acid decarboxylase, EC 4.1.1.-
   H+ + 4-Coumarate => CO2 + 4-Vinylphenol  (cytosol)

2. rxn02415, EC 4.1.1.-
   H+ + Caffeate => CO2 + 3,4-Dihydroxystyrene  (cytosol)

3. beta-D-Glucosyl-2-coumarinate glucohydrolase, EC 3.2.1.21
   H2O + beta-D-Glucosyl-2-coumarinate => D-Glucose + 2-Coumarinate  (cytosol)

4. S-adenosyl-L-methionine:caffeoyl-CoA 3-O-methyltransferase, EC 2.1.1.104
   S-Adenosyl-L-methionine + 5-Hydroxyferuloyl-CoA <=> S-Adenosyl-homocysteine + H+ + Sinapoyl-CoA  (cytosol)

Subsystem: Phenylpropanoid biosynthesis